Fatty Acid Degradation in an organism or community that the file does not name
Subsystem of SRR9205625.asm1 (Gibbons-Lab/2021_microbiome_course_data), a genome-scale metabolic model of an organism or community that the file does not name. It holds 5 reactions and 6 genes.
The model file names no subsystems; reactions are grouped by the subsystem or pathway that their identifiers have in BiGG, VMH, KEGG or MetaCyc, so a group may be only a fragment of its pathway.

reaction | equation | compartment | EC | gene rule | PMID
Acyl-CoA dehydrogenase (butanoyl-CoA) | Crotonoyl-CoA + H+ + NADH → Butanoyl-CoA + NAD+ | cytosol | 1.3.1.44, 1.3.1.9, 1.3.99.2 | k141_42_154 | -
Acyl-CoA dehydrogenase (hexanoyl-CoA) | H+ + Trans-Hex-2-enoyl-CoA + NADH ⇌ Hexanoyl-CoA (n-C6:0CoA) + NAD+ | cytosol | 1.3.1.44 | k141_42_154 | -
Acyl-CoA dehydrogenase (octanoyl-CoA) | NAD+ + Octanoyl-CoA (n-C8:0CoA) ⇌ H+ + NADH + Trans-Oct-2-enoyl-CoA | cytosol | 1.3.99.3 | k141_42_154 | -
Fatty acid  CoA ligase  tetradecanoate | ATP + CoA + Tetradecanoate (n-C14:0) → AMP + Diphosphate + Tetradecanoyl-CoA (n-C14:0CoA) | cytosol | - | k141_50_60 or k141_54_41 or k141_62_73 or k141_63_140 or k141_68_32 | -
Acyl-CoA dehydrogenase (tetradecanoyl-CoA) | NAD+ + Tetradecanoyl-CoA (n-C14:0CoA) ⇌ H+ + NADH + Trans-Tetradec-2-enoyl-CoA | cytosol | 1.3.99.3 | k141_42_154 | -

Genes: k141_42_154, k141_50_60, k141_54_41, k141_62_73, k141_63_140, k141_68_32